A KEGG organism pathway
Organism: Thiothrix lacustris (Prokaryotes > Bacteria > other Gammaproteobacteria > Thiothrix) (part 1 of 2)
The steps and any description are KEGG's general ones. This genome's genes are matched to them by orthology.

Reaction sequence 1 (genes listed for only part of it):
Step 1: CO2 + D-Ribulose 1,5-bisphosphate <=> 3-Phospho-D-glycerate. D-Ribulose 1,5-bisphosphate + CO2 + H2O <=> 2 3-Phospho-D-glycerate (R00024, EC 4.1.1.39). Catalysed by ribulose-bisphosphate carboxylase large chain: RCF98_16920, RCF98_16965; ribulose-bisphosphate carboxylase small chain: RCF98_16960.
Step 2: 3-Phospho-D-glycerate <=> 3-Phospho-D-glyceroyl phosphate. ATP + 3-Phospho-D-glycerate <=> ADP + 3-Phospho-D-glyceroyl phosphate (R01512, EC 2.7.2.3). Catalysed by phosphoglycerate kinase: RCF98_07515.
Step 3: 3-Phospho-D-glyceroyl phosphate <=> D-Glyceraldehyde 3-phosphate. D-Glyceraldehyde 3-phosphate + Orthophosphate + NAD+ <=> 3-Phospho-D-glyceroyl phosphate + NADH + H+ (R01061, EC 1.2.1.12). Catalysed by glyceraldehyde 3-phosphate dehydrogenase (phosphorylating): gap (RCF98_07520).
Step 4: D-Glyceraldehyde 3-phosphate <=> Glycerone phosphate (R01015, EC 5.3.1.1). Catalysed by triosephosphate isomerase (TIM): tpiA (RCF98_13495).
Step 5: D-Glyceraldehyde 3-phosphate + Glycerone phosphate <=> D-Fructose 1,6-bisphosphate. D-Fructose 1,6-bisphosphate <=> Glycerone phosphate + D-Glyceraldehyde 3-phosphate (R01068, EC 4.1.2.13). Catalysed by fructose-bisphosphate aldolase, class I: RCF98_14190; fructose-bisphosphate aldolase, class II: fba (RCF98_07505).
Step 6: D-Fructose 1,6-bisphosphate <=> D-Fructose 6-phosphate. D-Fructose 1,6-bisphosphate + H2O <=> D-Fructose 6-phosphate + Orthophosphate (R00762, EC 3.1.3.11). Catalysed by fructose-1,6-bisphosphatase I: RCF98_09165.
Step 7: D-Fructose 6-phosphate + D-Glyceraldehyde 3-phosphate <=> D-Erythrose 4-phosphate + D-Xylulose 5-phosphate (R01067, EC 2.2.1.1). Catalysed by transketolase: tkt (RCF98_07525).
Step 8: D-Erythrose 4-phosphate + Glycerone phosphate <=> Sedoheptulose 1,7-bisphosphate. Sedoheptulose 1,7-bisphosphate <=> Glycerone phosphate + D-Erythrose 4-phosphate (R01829, EC 4.1.2.13). Catalysed by fructose-bisphosphate aldolase, class I: RCF98_14190; fructose-bisphosphate aldolase, class II: fba.
Step 9: From the product of step 7: D-Erythrose 4-phosphate + D-Fructose 6-phosphate <=> Sedoheptulose 7-phosphate + D-Glyceraldehyde 3-phosphate. Sedoheptulose 7-phosphate + D-Glyceraldehyde 3-phosphate <=> D-Erythrose 4-phosphate + D-Fructose 6-phosphate (R08575, EC 2.2.1.2). Catalysed by transaldolase: tal (RCF98_11770).
Step 10: From the product of step 8: Sedoheptulose 1,7-bisphosphate <=> Sedoheptulose 7-phosphate. Reaction R01845. No gene is listed for this step.
Step 11: Sedoheptulose 7-phosphate + D-Glyceraldehyde 3-phosphate <=> D-Ribose 5-phosphate + D-Xylulose 5-phosphate (R01641, EC 2.2.1.1). Catalysed by transketolase: tkt.
Step 12: D-Ribose 5-phosphate <=> D-Ribulose 5-phosphate (R01056, EC 5.3.1.6). Catalysed by ribose 5-phosphate isomerase A: rpiA (RCF98_05265).
Step 13: From the product of step 11: D-Xylulose 5-phosphate <=> D-Ribulose 5-phosphate. D-Ribulose 5-phosphate <=> D-Xylulose 5-phosphate (R01529, EC 5.1.3.1). Catalysed by ribulose-phosphate 3-epimerase: rpe (RCF98_01610).
Step 14: D-Ribulose 5-phosphate <=> D-Ribulose 1,5-bisphosphate. ATP + D-Ribulose 5-phosphate <=> ADP + D-Ribulose 1,5-bisphosphate (R01523, EC 2.7.1.19). Catalysed by phosphoribulokinase: RCF98_10740, RCF98_17320.

Reaction sequence 2:
Step 1: beta-D-Glucose 6-phosphate <=> D-Glucono-1,5-lactone 6-phosphate. beta-D-Glucose 6-phosphate + NADP+ <=> D-Glucono-1,5-lactone 6-phosphate + NADPH + H+ (R02736, EC 1.1.1.363, 1.1.1.49). Catalysed by glucose-6-phosphate 1-dehydrogenase: zwf (RCF98_01010). Alternatively: beta-D-Glucose 6-phosphate + NAD+ <=> D-Glucono-1,5-lactone 6-phosphate + NADH + H+ (R10907, EC 1.1.1.363). Catalysed by glucose-6-phosphate 1-dehydrogenase: zwf.
Step 2: D-Glucono-1,5-lactone 6-phosphate <=> 6-Phospho-D-gluconate. D-Glucono-1,5-lactone 6-phosphate + H2O <=> 6-Phospho-D-gluconate (R02035, EC 3.1.1.31). Catalysed by 6-phosphogluconolactonase: pgl (RCF98_01005).
Step 3: 6-Phospho-D-gluconate <=> D-Ribulose 5-phosphate. 6-Phospho-D-gluconate + NADP+ <=> D-Ribulose 5-phosphate + CO2 + NADPH + H+ (R01528, EC 1.1.1.44). Catalysed by 6-phosphogluconate dehydrogenase: gnd (RCF98_01015). Alternatively: 6-Phospho-D-gluconate + NAD+ <=> D-Ribulose 5-phosphate + CO2 + NADH + H+ (R10221, EC 1.1.1.343). Catalysed by 6-phosphogluconate dehydrogenase: gnd.
Step 4: D-Ribulose 5-phosphate <=> D-Xylulose 5-phosphate. Reaction R01529 (rpe), as in step 13 of reaction sequence 1.
Step 5: From the product of step 3: D-Ribulose 5-phosphate <=> D-Ribose 5-phosphate. Reaction R01056 (rpiA), as in step 12 of reaction sequence 1.
Step 6: D-Ribose 5-phosphate + D-Xylulose 5-phosphate <=> Sedoheptulose 7-phosphate + D-Glyceraldehyde 3-phosphate. Reaction R01641 (tkt), as in step 11 of reaction sequence 1.
Step 7: Sedoheptulose 7-phosphate + D-Glyceraldehyde 3-phosphate <=> D-Erythrose 4-phosphate + D-Fructose 6-phosphate. Reaction R08575 (tal), as in step 9 of reaction sequence 1.
Step 8: D-Erythrose 4-phosphate + D-Xylulose 5-phosphate <=> D-Fructose 6-phosphate + D-Glyceraldehyde 3-phosphate. Reaction R01067 (tkt), as in step 7 of reaction sequence 1.
Step 9: D-Fructose 6-phosphate <=> alpha-D-Glucose 6-phosphate. alpha-D-Glucose 6-phosphate <=> D-Fructose 6-phosphate (R13199, EC 5.3.1.9). Catalysed by glucose-6-phosphate isomerase: pgi (RCF98_08995).
Step 10: alpha-D-Glucose 6-phosphate <=> beta-D-Glucose 6-phosphate (R02739, EC 5.1.3.15, 5.3.1.9). Catalysed by glucose-6-phosphate 1-epimerase: RCF98_15905; glucose-6-phosphate isomerase: pgi.

Reaction sequence 3:
Step 1: Oxaloacetate + Propanoyl-CoA <=> 2-Methylcitrate. 2-Methylcitrate + CoA <=> Propanoyl-CoA + Oxaloacetate + H2O (R00931, EC 2.3.3.5). Catalysed by 2-methylcitrate synthase: prpC (RCF98_01490).
Step 2: 2-Methylcitrate <=> 2-Methyl-trans-aconitate. 2-Methylcitrate <=> 2-Methyl-trans-aconitate + H2O (R11263, EC 4.2.1.117). Catalysed by 2-methylcitrate dehydratase (2-methyl-trans-aconitate forming): acnD (RCF98_01495).
Step 3: 2-Methyl-trans-aconitate <=> (Z)-But-2-ene-1,2,3-tricarboxylate (R11264, EC 5.3.3.-). Catalysed by 2-methylaconitate isomerase: prpF (RCF98_01500).
Step 4: (Z)-But-2-ene-1,2,3-tricarboxylate <=> (2S,3R)-3-Hydroxybutane-1,2,3-tricarboxylate. (2S,3R)-3-Hydroxybutane-1,2,3-tricarboxylate <=> (Z)-But-2-ene-1,2,3-tricarboxylate + H2O (R04425, EC 4.2.1.99). Catalysed by aconitate hydratase 2 / 2-methylisocitrate dehydratase: acnB (RCF98_15470).
Step 5: (2S,3R)-3-Hydroxybutane-1,2,3-tricarboxylate <=> Succinate. (2S,3R)-3-Hydroxybutane-1,2,3-tricarboxylate <=> Pyruvate + Succinate (R00409, EC 4.1.3.30). Catalysed by isocitrate/methylisocitrate lyase: aceA (RCF98_15255); methylisocitrate lyase: prpB (RCF98_01485).
Step 6: Succinate <=> Fumarate. Quinone + Succinate <=> Hydroquinone + Fumarate (R02164, EC 1.3.5.1). Catalysed by succinate dehydrogenase flavoprotein subunit: sdhA (RCF98_02835); succinate dehydrogenase iron-sulfur subunit: RCF98_02840; succinate dehydrogenase cytochrome b subunit: sdhC (RCF98_02825); succinate dehydrogenase membrane anchor subunit: sdhD (RCF98_02830).
Step 7: Fumarate <=> (S)-Malate. (S)-Malate <=> Fumarate + H2O (R01082, EC 4.2.1.2). Catalysed by fumarate hydratase, class I: RCF98_01730.
Step 8: (S)-Malate <=> Oxaloacetate. (S)-Malate + Quinone <=> Oxaloacetate + Hydroquinone (R00361, EC 1.1.5.4). Catalysed by malate dehydrogenase (quinone): mqo (RCF98_15250).

Reaction sequence 4:
Step 1: Sulfate <=> Adenylyl sulfate. ATP + Sulfate <=> Diphosphate + Adenylyl sulfate (R00529, EC 2.7.7.4). Catalysed by sulfate adenylyltransferase subunit 1: cysN (RCF98_07385); sulfate adenylyltransferase subunit 2: cysD (RCF98_07380); sulfate adenylyltransferase: RCF98_06995, sat (RCF98_10680).
Step 2: Adenylyl sulfate <=> Sulfite. AMP + Sulfite + FAD <=> Adenylyl sulfate + FADH2 (R08553, EC 1.8.99.2). Catalysed by adenylylsulfate reductase, subunit A: aprA (RCF98_10690); adenylylsulfate reductase, subunit B: aprB (RCF98_10685).
Step 3: Sulfite <=> Protein-trisulfide. Protein-trisulfide + NAD+ + 3 H2O <=> Protein dithiol + Sulfite + NADH + H+ (R00861, EC 1.8.1.22). Catalysed by dissimilatory sulfite reductase alpha subunit: dsrA (RCF98_13395); dissimilatory sulfite reductase beta subunit: dsrB (RCF98_13400); dissimilatory sulfite reductase flavoprotein subunit: RCF98_13435.
Step 4: Protein-trisulfide <=> Hydrogen sulfide. Hydrogen sulfide + Protein dithiol + 2 p-Benzoquinone <=> Protein-trisulfide + 2 Hydroquinone (R13227, EC 1.8.5.10). Catalysed by [DsrC]-trisulfide reductase subunit M: RCF98_13425; [DsrC]-trisulfide reductase subunit K: RCF98_13430; [DsrC]-trisulfide reductase subunit O: RCF98_13445; [DsrC]-trisulfide reductase subunit P: nrfD (RCF98_13450).

Reaction sequence 5:
Step 1: Nitrate <=> Nitrite. Nitrite + Acceptor + H2O <=> Nitrate + Reduced acceptor (R00798, EC 1.7.99.-). Catalysed by nitrate reductase / nitrite oxidoreductase, alpha subunit: RCF98_16485; nitrate reductase / nitrite oxidoreductase, beta subunit: narH (RCF98_16480); assimilatory nitrate reductase catalytic subunit: RCF98_04580; nitrate reductase gamma subunit: narI (RCF98_16470).
Step 2: Nitrite <=> Ammonia. Ammonia + 3 NAD+ + 2 H2O <=> Nitrite + 3 NADH + 3 H+ (R00787, EC 1.7.1.4). Catalysed by nitrite reductase [NAD(P)H] small subunit: nirD (RCF98_04585); nitrite reductase [NAD(P)H] large subunit: nirB (RCF98_04590). Alternatively: Ammonia + 3 NADP+ + 2 H2O <=> Nitrite + 3 NADPH + 3 H+ (R00789, EC 1.7.1.4). Catalysed by nitrite reductase [NAD(P)H] small subunit: nirD; nitrite reductase [NAD(P)H] large subunit: nirB.

Reaction sequence 6:
Step 1: Acetyl-CoA <=> Acetyl phosphate. Acetyl-CoA + Orthophosphate <=> CoA + Acetyl phosphate (R00230, EC 2.3.1.8). Catalysed by phosphate acetyltransferase: pta (RCF98_02905).
Step 2: Acetyl phosphate <=> Acetate. ATP + Acetate <=> ADP + Acetyl phosphate (R00315, EC 2.7.2.1). Catalysed by acetate kinase: RCF98_02900.

Reaction sequence 7 (genes listed for only part of it):
Step 1: Acetyl-CoA <=> Pyruvate. 2 Reduced ferredoxin + Acetyl-CoA + CO2 + 2 H+ <=> 2 Oxidized ferredoxin + Pyruvate + CoA (R01196, EC 1.2.7.1). Catalysed by pyruvate ferredoxin oxidoreductase alpha subunit: RCF98_16840; pyruvate ferredoxin oxidoreductase beta subunit: RCF98_16835; pyruvate ferredoxin oxidoreductase gamma subunit: RCF98_16845.
Step 2: Pyruvate <=> Phosphoenolpyruvate. ATP + Pyruvate + H2O <=> AMP + Phosphoenolpyruvate + Orthophosphate (R00199, EC 2.7.9.2). Catalysed by pyruvate, water dikinase: ppsA (RCF98_15030).
Step 3: Phosphoenolpyruvate <=> Oxaloacetate. Orthophosphate + Oxaloacetate <=> H2O + Phosphoenolpyruvate + CO2 (R00345, EC 4.1.1.31). Catalysed by phosphoenolpyruvate carboxylase: ppc (RCF98_12775).
  Alternative to steps 2-3: Pyruvate <=> Oxaloacetate. ATP + Pyruvate + HCO3- <=> ADP + Orthophosphate + Oxaloacetate (R00344, EC 6.4.1.1). Catalysed by pyruvate carboxylase: RCF98_16255.
Step 4: Oxaloacetate <=> (S)-Malate. Reaction R00342. No gene is listed for this step.
Step 5: (S)-Malate <=> Fumarate. Reaction R01082 (RCF98_01730), as in step 7 of reaction sequence 3.
Step 6: Fumarate <=> Succinate. Reaction R02164 (sdhA, RCF98_02840, sdhC, sdhD), as in step 6 of reaction sequence 3.
Step 7: Succinate <=> Succinyl-CoA. ATP + Succinate + CoA <=> ADP + Orthophosphate + Succinyl-CoA (R00405, EC 6.2.1.5). Catalysed by succinyl-CoA synthetase alpha subunit: sucD (RCF98_15460); succinyl-CoA synthetase beta subunit: sucC (RCF98_15455).
Step 8: Succinyl-CoA <=> 2-Oxoglutarate. Reaction R01197. No gene is listed for this step.
Step 9: 2-Oxoglutarate <=> Isocitrate. Isocitrate + NADP+ <=> 2-Oxoglutarate + CO2 + NADPH + H+ (R00267, EC 1.1.1.42). Catalysed by isocitrate dehydrogenase: icd (RCF98_00020), RCF98_01825, RCF98_06210.
Step 10: Isocitrate <=> cis-Aconitate. Isocitrate <=> cis-Aconitate + H2O (R01900, EC 4.2.1.3). Catalysed by aconitate hydratase 2 / 2-methylisocitrate dehydratase: acnB.
Step 11: cis-Aconitate <=> Citrate. Citrate <=> cis-Aconitate + H2O (R01325, EC 4.2.1.3). Catalysed by aconitate hydratase 2 / 2-methylisocitrate dehydratase: acnB.
Step 12: Citrate <=> (3S)-Citryl-CoA. Reaction R01322. No gene is listed for this step.
Step 13: (3S)-Citryl-CoA <=> Oxaloacetate + Acetyl-CoA. Reaction R00354. No gene is listed for this step.

Reaction sequence 8 (genes listed for only part of it):
Step 1: Glycine <=> L-Serine. 5,10-Methylenetetrahydrofolate + Glycine + H2O <=> Tetrahydrofolate + L-Serine (R00945, EC 2.1.2.1). Catalysed by glycine hydroxymethyltransferase: glyA (RCF98_16040).
Step 2: L-Serine <=> Hydroxypyruvate. L-Serine + Glyoxylate <=> Hydroxypyruvate + Glycine (R00588, EC 2.6.1.45). Catalysed by alanine-glyoxylate transaminase / serine-glyoxylate transaminase / serine-pyruvate transaminase: RCF98_09940, RCF98_15275.
Step 3: Hydroxypyruvate <=> D-Glycerate. Reaction R01388. No gene is listed for this step.
Step 4: D-Glycerate <=> 2-Phospho-D-glycerate. D-Glycerate + ATP <=> 2-Phospho-D-glycerate + ADP (R08572, EC 2.7.1.165). Catalysed by glycerate 2-kinase: RCF98_03595.
Step 5: 2-Phospho-D-glycerate <=> Phosphoenolpyruvate. 2-Phospho-D-glycerate <=> Phosphoenolpyruvate + H2O (R00658, EC 4.2.1.11). Catalysed by enolase 1/2/3: eno (RCF98_14625).
Step 6: Phosphoenolpyruvate <=> Oxaloacetate. Reaction R00345 (ppc), as in step 3 of reaction sequence 7.
Step 7: Oxaloacetate <=> (S)-Malate. Reaction R00342. No gene is listed for this step.
Step 8: (S)-Malate <=> L-Malyl-CoA. Reaction R01256. No gene is listed for this step.
Step 9: L-Malyl-CoA <=> Glyoxylate. Reaction R00473. No gene is listed for this step.
Step 10: Glyoxylate <=> Glycine. Reaction R00588 (RCF98_09940, RCF98_15275), as in step 2 of reaction sequence 8.

Reaction sequence 9 (genes listed for only part of it):
Step 1: Sulfate <=> Adenylyl sulfate. Reaction R00529 (cysN, cysD, RCF98_06995, sat), as in step 1 of reaction sequence 4.
Step 2: Adenylyl sulfate <=> 3'-Phosphoadenylyl sulfate. Reaction R00509. No gene is listed for this step.
Step 3: 3'-Phosphoadenylyl sulfate <=> Sulfite. Thioredoxin + 3'-Phosphoadenylyl sulfate <=> Thioredoxin disulfide + Sulfite + Adenosine 3',5'-bisphosphate (R02021, EC 1.8.4.8). Catalysed by phosphoadenosine phosphosulfate reductase: RCF98_07365.
Step 4: Sulfite <=> Hydrogen sulfide. Hydrogen sulfide + 3 NADP+ + 3 H2O <=> Sulfite + 3 NADPH + 3 H+ (R00858, EC 1.8.1.2). Catalysed by sulfite reductase (NADPH) flavoprotein alpha-component: RCF98_07355; sulfite reductase (NADPH) hemoprotein beta-component: RCF98_07370.

Reaction sequence 10 (genes listed for only part of it):
Step 1: S,S-Dimethyl-beta-propiothetin <=> 3-(Methylthio)propanoate. Reaction R10333. No gene is listed for this step.
Step 2: 3-(Methylthio)propanoate <=> 3-(Methylthio)propanoyl-CoA. ATP + 3-(Methylthio)propanoate + CoA <=> AMP + Diphosphate + 3-(Methylthio)propanoyl-CoA (R10820, EC 6.2.1.44). Catalysed by 3-(methylthio)propionyl---CoA ligase: RCF98_05365, RCF98_05410.
Step 3: 3-(Methylthio)propanoyl-CoA <=> 3-(Methylthio)acryloyl-CoA. 3-(Methylthio)propanoyl-CoA + Acceptor <=> 3-(Methylthio)acryloyl-CoA + Reduced acceptor (R11130, EC 1.3.99.41). Catalysed by 3-(methylsulfanyl)propanoyl-CoA dehydrogenase: RCF98_05395.
Step 4: 3-(Methylthio)acryloyl-CoA <=> Methanethiol + Acetaldehyde. Reaction R10936. No gene is listed for this step.

Further reactions:
  Acetyl-CoA <=> Malonyl-CoA. ATP + Acetyl-CoA + HCO3- <=> ADP + Orthophosphate + Malonyl-CoA (R00742, EC 6.4.1.2). Catalysed by acetyl-CoA carboxylase, biotin carboxylase subunit: accC (RCF98_00750); acetyl-CoA carboxylase carboxyl transferase subunit alpha: RCF98_02445; acetyl-CoA carboxylase carboxyl transferase subunit beta: accD (RCF98_04885); acetyl-CoA carboxylase biotin carboxyl carrier protein: accB (RCF98_00745).
  3-Hydroxypropionyl-CoA <=> Propenoyl-CoA. 3-Hydroxypropionyl-CoA <=> Propenoyl-CoA + H2O (R03045, EC 4.2.1.17). Catalysed by 3-hydroxyacyl-CoA dehydrogenase / enoyl-CoA hydratase / 3-hydroxybutyryl-CoA epimerase / enoyl-CoA isomerase: fadB (RCF98_05380).
  Propenoyl-CoA <=> Propanoyl-CoA. Propanoyl-CoA + NADP+ <=> Propenoyl-CoA + NADPH + H+ (R00919, EC 1.3.1.-). Catalysed by acrylyl-CoA reductase (NADPH): RCF98_05705, RCF98_09780.
  Crotonoyl-CoA <=> (S)-3-Hydroxybutanoyl-CoA. (S)-3-Hydroxybutanoyl-CoA <=> Crotonoyl-CoA + H2O (R03026, EC 4.2.1.17). Catalysed by 3-hydroxyacyl-CoA dehydrogenase / enoyl-CoA hydratase / 3-hydroxybutyryl-CoA epimerase / enoyl-CoA isomerase: fadB.
  (S)-3-Hydroxybutanoyl-CoA <=> Acetoacetyl-CoA. (S)-3-Hydroxybutanoyl-CoA + NAD+ <=> Acetoacetyl-CoA + NADH + H+ (R01975, EC 1.1.1.35). Catalysed by 3-hydroxyacyl-CoA dehydrogenase / enoyl-CoA hydratase / 3-hydroxybutyryl-CoA epimerase / enoyl-CoA isomerase: fadB; 3-hydroxyacyl-CoA dehydrogenase: RCF98_06325.
  Acetoacetyl-CoA <=> Acetyl-CoA. 2 Acetyl-CoA <=> CoA + Acetoacetyl-CoA (R00238, EC 2.3.1.16, 2.3.1.9). Catalysed by acetyl-CoA C-acetyltransferase: RCF98_04630, bktB (RCF98_05385); acetyl-CoA acyltransferase: RCF98_06320.
  Acetoacetyl-CoA <=> (R)-3-Hydroxybutanoyl-CoA. (R)-3-Hydroxybutanoyl-CoA + NADP+ <=> Acetoacetyl-CoA + NADPH + H+ (R01977, EC 1.1.1.36). Catalysed by acetoacetyl-CoA reductase: phbB (RCF98_04635).
  Oxaloacetate + Acetyl-CoA <=> Citrate. Citrate + CoA <=> Acetyl-CoA + H2O + Oxaloacetate (R00351, EC 2.3.3.1, 2.3.3.5). Catalysed by citrate synthase: RCF98_15465; 2-methylcitrate synthase: prpC.
  Isocitrate <=> Oxalosuccinate. Isocitrate + NADP+ <=> Oxalosuccinate + NADPH + H+ (R01899, EC 1.1.1.42). Catalysed by isocitrate dehydrogenase: icd, RCF98_01825, RCF98_06210.
  Oxalosuccinate <=> 2-Oxoglutarate. Oxalosuccinate <=> 2-Oxoglutarate + CO2 (R00268, EC 1.1.1.42). Catalysed by isocitrate dehydrogenase: icd, RCF98_01825, RCF98_06210.
  2-Oxoglutarate <=> L-Glutamate. L-Glutamate + NADP+ + H2O <=> 2-Oxoglutarate + Ammonia + NADPH + H+ (R00248, EC 1.4.1.13, 1.4.1.4). Catalysed by glutamate dehydrogenase (NADP+): gdhA (RCF98_08040); glutamate synthase (NADPH) large chain: gltB (RCF98_16420); glutamate synthase (NADPH) small chain: RCF98_16415.
  5-Oxopentanoate <=> Glutarate. 5-Oxopentanoate + NAD+ + H2O <=> Glutarate + NADH + H+ (R02401, EC 1.2.1.20). Catalysed by succinate-semialdehyde dehydrogenase / glutarate-semialdehyde dehydrogenase: RCF98_13615.
  trans-Cinnamate <=> cis-3-(3-Carboxyethenyl)-3,5-cyclohexadiene-1,2-diol. trans-Cinnamate + Oxygen + NADH + H+ <=> cis-3-(3-Carboxyethenyl)-3,5-cyclohexadiene-1,2-diol + NAD+ (R06783, EC 1.14.12.19). Catalysed by 3-phenylpropionate/trans-cinnamate dioxygenase ferredoxin component: RCF98_06535.
  5-Carboxy-2-pentenoyl-CoA <=> (3S)-3-Hydroxyadipyl-CoA. 5-Carboxy-2-pentenoyl-CoA + H2O <=> (3S)-3-Hydroxyadipyl-CoA (R06942, EC 4.2.1.17). Catalysed by 3-hydroxyacyl-CoA dehydrogenase / enoyl-CoA hydratase / 3-hydroxybutyryl-CoA epimerase / enoyl-CoA isomerase: fadB.
  (3S)-3-Hydroxyadipyl-CoA <=> 3-Oxoadipyl-CoA. (3S)-3-Hydroxyadipyl-CoA + NAD+ <=> 3-Oxoadipyl-CoA + NADH + H+ (R06941, EC 1.1.1.35). Catalysed by 3-hydroxyacyl-CoA dehydrogenase / enoyl-CoA hydratase / 3-hydroxybutyryl-CoA epimerase / enoyl-CoA isomerase: fadB.
  3-Oxoadipyl-CoA <=> Succinyl-CoA. Succinyl-CoA + Acetyl-CoA <=> CoA + 3-Oxoadipyl-CoA (R00829, EC 2.3.1.16). Catalysed by acetyl-CoA acyltransferase: RCF98_06320.
  Coenzyme M 7-mercaptoheptanoylthreonine-phosphate heterodisulfide <=> Coenzyme B + Coenzyme M. Coenzyme B + Coenzyme M + 2 Oxidized ferredoxin <=> Coenzyme M 7-mercaptoheptanoylthreonine-phosphate heterodisulfide + 2 Reduced ferredoxin + 2 H+ (R11931, EC 1.8.7.3). Catalysed by heterodisulfide reductase subunit B2: RCF98_07610; heterodisulfide reductase subunit C2: RCF98_07605.
  Coenzyme M 7-mercaptoheptanoylthreonine-phosphate heterodisulfide <=> Coenzyme B + Coenzyme M. Coenzyme B + Coenzyme M + 2 Coenzyme F420 + 2 Reduced ferredoxin + 2 H+ <=> Coenzyme M 7-mercaptoheptanoylthreonine-phosphate heterodisulfide + 2 Reduced coenzyme F420 + 2 Oxidized ferredoxin (R11928, EC 1.8.98.4). Catalysed by heterodisulfide reductase subunit B2: RCF98_07610; heterodisulfide reductase subunit C2: RCF98_07605.
  Coenzyme M 7-mercaptoheptanoylthreonine-phosphate heterodisulfide <=> Coenzyme B + Coenzyme M. Coenzyme B + Coenzyme M + 2 Reduced ferredoxin + 2 H+ <=> Coenzyme M 7-mercaptoheptanoylthreonine-phosphate heterodisulfide + 2 Oxidized ferredoxin + 2 Hydrogen (R11943, EC 1.8.98.5). Catalysed by heterodisulfide reductase subunit B2: RCF98_07610; heterodisulfide reductase subunit C2: RCF98_07605.
  Coenzyme M 7-mercaptoheptanoylthreonine-phosphate heterodisulfide <=> Coenzyme B + Coenzyme M. Coenzyme B + Coenzyme M + 2 Reduced ferredoxin + 2 CO2 + 2 H+ <=> Coenzyme M 7-mercaptoheptanoylthreonine-phosphate heterodisulfide + 2 Oxidized ferredoxin + 2 Formate (R11944, EC 1.8.98.6). Catalysed by heterodisulfide reductase subunit B2: RCF98_07610; heterodisulfide reductase subunit C2: RCF98_07605.
  Acetate <=> Acetyl-CoA. ATP + Acetate + CoA <=> AMP + Diphosphate + Acetyl-CoA (R00235, EC 6.2.1.1). Catalysed by acetyl-CoA synthetase: acs (RCF98_06360).
  10-Formyltetrahydrofolate <=> 5,10-Methenyltetrahydrofolate. 5,10-Methenyltetrahydrofolate + H2O <=> 10-Formyltetrahydrofolate + H+ (R01655, EC 3.5.4.9). Catalysed by methylenetetrahydrofolate dehydrogenase (NADP+) / methenyltetrahydrofolate cyclohydrolase: folD (RCF98_15020).
  5,10-Methenyltetrahydrofolate <=> 5,10-Methylenetetrahydrofolate. 5,10-Methylenetetrahydrofolate + NADP+ <=> 5,10-Methenyltetrahydrofolate + NADPH (R01220, EC 1.5.1.5). Catalysed by methylenetetrahydrofolate dehydrogenase (NADP+) / methenyltetrahydrofolate cyclohydrolase: folD.
  5,10-Methylenetetrahydrofolate <=> 5-Methyltetrahydrofolate. 5-Methyltetrahydrofolate + NAD+ <=> 5,10-Methylenetetrahydrofolate + NADH + H+ (R07168, EC 1.5.1.54). Catalysed by methylenetetrahydrofolate reductase (NADH): metF (RCF98_07545).
  L-Aspartate <=> 4-Phospho-L-aspartate. ATP + L-Aspartate <=> ADP + 4-Phospho-L-aspartate (R00480, EC 2.7.2.4). Catalysed by aspartate kinase: RCF98_02470.
  4-Phospho-L-aspartate <=> L-Aspartate 4-semialdehyde. L-Aspartate 4-semialdehyde + Orthophosphate + NADP+ <=> 4-Phospho-L-aspartate + NADPH + H+ (R02291, EC 1.2.1.11). Catalysed by aspartate-semialdehyde dehydrogenase: RCF98_03995, asd (RCF98_09885).

The pathway described above: Microbial metabolism in diverse environments - Thiothrix lacustris
KEGG pathway tlc01120
Class: Pathway map
